guanosine ribonucleotides de novo biosynthesis in an organism or community that the file does not name
Subsystem of bin_176 (David-Lee86/min-com-choc), a genome-scale metabolic model of an organism or community that the file does not name. It holds 4 reactions and 8 genes.

reaction | equation | compartment | EC | gene rule | PMID
IMP:NAD+ oxidoreductase | IMP + H2O + NAD+ <-> XMP + NADH + H+ | cytosol | - | (bin_176_contig6_158241_158624_-) or (bin_176_contig6_157227_157946_-) or (bin_176_contig6_158026_158190_-) or (bin_176_contig6_158698_159354_-) | -
Xanthosine-5'-phosphate:L-glutamine amido-ligase (AMP-forming) | XMP + H2O + L-glutamine + ATP -> 2 H+ + L-glutamate + GMP + diphosphate + AMP | cytosol | - | (bin_176_contig6_155681_156241_-) or (bin_176_contig6_156231_157223_-) | -
ATP:(d)GMP phosphotransferase | ATP + GMP <-> ADP + GDP | cytosol | - | (bin_176_contig11_4641_4784_-) or (bin_176_contig11_4184_4573_-) | -
ATP:nucleoside-diphosphate phosphatransferase | ATP + GDP -> ADP + GTP | cytosol | - | - | -